Histidine metabolism in Lysobacter antibioticus
Subsystem of KBase model GCF_001442535.1, a genome-scale metabolic model of Lysobacter antibioticus. It holds 16 reactions and 16 genes.
The model file names no subsystems; reactions are grouped by the subsystem or pathway that their identifiers have in BiGG, VMH, KEGG or MetaCyc, so a group may be only a fragment of its pathway.

reaction | equation | compartment | EC | gene rule | PMID
5-Amino-2-oxopentanoate:2-oxoglutarate aminotransferase | 2-Oxoglutarate + L-histidinol-phosphate <=> L-Glutamate + imidazole acetol-phosphate | cytosol | 2.6.1.9 | GLA29479_RS16140 and GLA29479_RS22850 | -
N-Formyl-L-glutamate amidohydrolase | H2O + N-Formyl-L-glutamate <=> L-Glutamate + Formate | cytosol | 3.5.1.68 | GLA29479_RS03845 | -
1-(5-phospho-D-ribosyl)-ATP:diphosphate phospho-alpha-D-ribosyl-transferase | ATP + PRPP => PPi + H+ + Phosphoribosyl-ATP | cytosol | 2.4.2.17 | GLA29479_RS16130 | -
Phosphoribosyl-ATP pyrophosphohydrolase | H2O + Phosphoribosyl-ATP => PPi + 2 H+ + Phosphoribosyl-AMP | cytosol | 3.6.1.31 | GLA29479_RS16165 | -
1-(5-phospho-D-ribosyl)-AMP 1,6-hydrolase | H2O + Phosphoribosyl-AMP <=> phosphoribosylformiminoaicar-phosphate | cytosol | 3.5.4.19 | GLA29479_RS16165 | -
N-(5'-Phospho-D-ribosylformimino)-5-amino-1- (5''-phospho-D-ribosyl)-4-imidazolecarboxamide ketol-isomerase | H+ + phosphoribosylformiminoaicar-phosphate <=> phosphoribulosylformimino-AICAR-phosphate | cytosol | 5.3.1.16 | GLA29479_RS16155 | -
Imidazole-glycerol-3-phosphate synthase | L-Glutamine + phosphoribulosylformimino-AICAR-phosphate => L-Glutamate + 2 H+ + D-erythro-imidazol-glycerol-phosphate + AICAR | cytosol | 2.4.2.-, 4.1.3.-, 4.3.2.10 | GLA29479_RS16150 and GLA29479_RS16160 | -
D-erythro-1-(Imidazol-4-yl)glycerol 3-phosphate hydro-lyase | D-erythro-imidazol-glycerol-phosphate => H2O + imidazole acetol-phosphate | cytosol | 4.2.1.19 | GLA29479_RS16145 | -
L-Histidinol-phosphate phosphohydrolase | H2O + L-histidinol-phosphate => Phosphate + L-Histidinol | cytosol | 3.1.3.15 | GLA29479_RS16145 | -
L-Histidinol:NAD+ oxidoreductase | NAD + L-Histidinol <=> NADH + H+ + L-Histidinal | cytosol | 1.1.1.23 | GLA29479_RS16135 | -
L-Histidinal:NAD+ oxidoreductase | H2O + NAD + L-Histidinal => NADH + 2 H+ + L-Histidine | cytosol | 1.1.1.23 | GLA29479_RS16135 | -
L-histidine ammonia-lyase (urocanate-forming) | L-Histidine => NH3 + Urocanate | cytosol | 4.3.1.3 | GLA29479_RS16110 | -
4,5-Dihydro-4-oxo-5-imidazolepropanoate hydro-lyase | H+ + 4-Imidazolone-5-propanoate <=> H2O + Urocanate | cytosol | 4.2.1.49 | GLA29479_RS04255 | -
4-imidazolone-5-propanoate amidohydrolase | H2O + H+ + 4-Imidazolone-5-propanoate => N-Formimino-L-glutamate | cytosol | 3.5.2.7 | GLA29479_RS04295 | -
N-Formimino-L-glutamate iminohydrolase | H2O + N-Formimino-L-glutamate <=> NH3 + N-Formyl-L-glutamate | cytosol | 3.5.3.13 | GLA29479_RS04290 | -
Imidazole acetaldehyde:NAD+ oxidoreductase | H2O + NAD + Imidazole acetaldehyde => NADH + 2 H+ + 4-Imidazoleacetate | cytosol | 1.2.1.3 | GLA29479_RS01515 and GLA29479_RS14370 | -